Glycine and Serine Metabolism in an organism or community that the file does not name
Subsystem of E. coli iJR904 (bioasp/meneco-pp), a genome-scale metabolic model of an organism or community that the file does not name. It holds 3 reactions.
The model file names no subsystems; reactions are grouped by the subsystem or pathway that their identifiers have in BiGG, VMH, KEGG or MetaCyc, so a group may be only a fragment of its pathway.

1. Phosphoserine phosphatase (L-serine), EC 3.1.3.3
   H2O + pser-L → ser-L + Phosphate  (cytosol)

2. L-serine deaminase, EC 4.3.1.15, 4.3.1.17, 4.3.1.19
   ser-L → Pyruvate + Ammonium  (cytosol)

3. L-threonine dehydrogenase, EC 1.1.1.103
   NAD+ + thr-L → L-2-Amino-3-oxobutanoate + H+ + NADH  (cytosol)